Path2Models BMID000000142072: Arachidonic acid metabolism
Organism: Streptococcus gallolyticus (strain ATCC 43143 / F-1867)
2 reactions and 1 gene.
The model assigns no subsystems; reactions are grouped by the KEGG pathway of their KEGG reaction, so a group may be only a fragment of its pathway. Arrows are two-way because the pipeline did not curate directions.

1. Glutathione: 15-HPETE oxidoreductase, EC 1.11.1.9
   15(S)-HPETE(1-) + 2 glutathione ⇌ glutathione disulfide(2-) + H2O + 15(S)-HETE(1-)  (intracellular)
   Genes: SGGB_1512

2. Glutathione: 5-HPETE oxidoreductase, EC 1.11.1.9
   2 glutathione + 5(S)-HPTE ⇌ glutathione disulfide(2-) + H2O + 5-hydroxy-6E,8Z,11Z,14Z-icosatetraenoate  (intracellular)
   Genes: SGGB_1512